Drug metabolism - other enzymes in Blautia hydrogenotrophica (metagenomic species pangenome msp_0112)
Subsystem of Gut microbiome atlas model msp_0112, a genome-scale metabolic model of Blautia hydrogenotrophica (metagenomic species pangenome msp_0112). It holds 12 reactions.
The model file names no subsystems; reactions are grouped by the subsystem or pathway that their identifiers have in BiGG, VMH, KEGG or MetaCyc, so a group may be only a fragment of its pathway.

1. 5'-deoxy-5-fluorocytidine aminohydrolase (rxn11749), EC 3.5.4.5
   NH3 + Doxifluridine -> H2O + H+ + 5'-Deoxy-5-fluorocytidine  (cytosol)

2. 5,6-dihydro-5-fluorouracil amidohydrolase (rxn11755), EC 3.5.2.2
   H2O + 5-Fluorodihydrouracil -> H+ + 2-Fluoro-3-ureidopropionic acid  (cytosol)

3. alpha-fluoro-beta-ureidopropionic acid amidohydrolase (rxn11756), EC 3.5.1.6
   H2O + 2 H+ + 2-Fluoro-3-ureidopropionic acid -> CO2 + NH3 + alpha-Fluoro-beta-alanine  (cytosol)

4. 5-fluorouridine:phosphate alpha-D-ribosyltransferase (rxn11757), EC 2.4.2.3
   Ribose 1-phosphate + 5-FU <-> Phosphate + H+ + 5-Fluorouridine  (cytosol)

5. ATP:5-fluorouridine 5'-phosphotransferase (rxn11760), EC 2.7.1.48
   ATP + 5-Fluorouridine <-> ADP + 5-Fluorouridine monophosphate  (cytosol)

6. 5-fluorouridine monophosphate:diphosphate (rxn11759), EC 2.4.2.10
   PRPP + 5-FU -> PPi + 5-Fluorouridine monophosphate  (cytosol)

7. 6-thioinosine 5'-monophosphate:diphosphate (rxn11765), EC 2.4.2.8
   PRPP + Mercaptopurine <-> PPi + 6-Thioinosine 5'-monophosphate  (cytosol)

8. 6-thioinosine 5'-monophosphate:NAD+ oxidoreductase (rxn11768), EC 1.1.1.205
   H2O + NAD + 6-Thioinosine 5'-monophosphate <-> NADH + H+ + 6-Thioxanthine 5'-monophosphate  (cytosol)

9. 6-methylthiopurine 5'-monophosphate ribonucleotide:diphosphate (rxn11766), EC 2.4.2.8
   PRPP + 6-Methylmercaptopurine -> PPi + 6-Methylthioinosine-5'-monophosphate  (cytosol)

10. 6-thioguanosine monophosphate:diphosphate (rxn11773), EC 2.4.2.8
   PRPP + Thioguanine <-> PPi + 6-Thioguanosine monophosphate  (cytosol)

11. 6-thioxanthine 5'-monophosphate:L-glutamine amido-ligase (rxn11772), EC 6.3.5.2
   PPi + AMP + L-Glutamate + H+ + 6-Thioguanosine monophosphate -> H2O + ATP + L-Glutamine + 6-Thioxanthine 5'-monophosphate  (cytosol)

12. SN38 glucuronide glucuronosohydrolase (rxn11788), EC 3.2.1.31
   H2O + SN-38G -> Glucuronate + SN-38  (cytosol)